Path2Models BMID000000140235: Carotenoid biosynthesis
Organism: Bdellovibrio bacteriovorus (strain ATCC 15356 / DSM 50701 / NCIB 9529 / HD100)
12 reactions and 3 genes.
The model assigns no subsystems; reactions are grouped by the KEGG pathway of their KEGG reaction, so a group may be only a fragment of its pathway. Arrows are two-way because the pipeline did not curate directions.

1. carotenoid beta-end group lyase (decyclizing) (MNXR15454_i), EC 5.5.1.19
   all-trans-beta-carotene <-> gamma-carotene  (intracellular)
   Genes: crtY [Bd1730]

2. carotenoid beta-end group lyase (decyclizing) (MNXR16029_i), EC 5.5.1.19
   lycopene <-> gamma-carotene  (intracellular)
   Genes: crtY [Bd1730]

3. carotenoid beta-end group lyase (decyclizing) (MNXR60336_i), EC 5.5.1.-, 5.5.1.19
   delta-carotene <-> alpha-carotene  (intracellular)
   Genes: crtY [Bd1730]

4. Geranylgeranyl-diphosphate:geranylgeranyl-diphosphate geranylgeranyltransferase (MNXR57020_i), EC 2.5.1.32, 2.5.1.99
   2 Geranylgeranyl diphosphate <-> diphosphate(3-) + (1R,2R,3R)-prephytoene diphosphate  (intracellular)
   Genes: BD_RS07865 [Bd1725]

5. prephytoene diphosphate:geranylgeranyl-diphosphate geranylgeranyltransferase (MNXR15602_i), EC 2.5.1.32
   diphosphate(3-) + 15-cis-phytoene <-> (1R,2R,3R)-prephytoene diphosphate  (intracellular)
   Genes: BD_RS07865 [Bd1725]

6. prephytoene diphosphate:geranylgeranyl-diphosphate geranylgeranyltransferase (MNXR8603_i), EC 2.5.1.32, 2.5.1.99
   diphosphate(3-) + all-trans-phytoene <-> (1R,2R,3R)-prephytoene diphosphate  (intracellular)
   Genes: BD_RS07865 [Bd1725]

7. carotenoid beta-end group lyase (decyclizing) (MNXR17616_i), EC 5.5.1.19
   beta-zeacarotene <-> 7,8-Dihydro-beta-carotene  (intracellular)
   Genes: crtY [Bd1730]

8. carotenoid beta-end group lyase (decyclizing) (MNXR15795_i), EC 5.5.1.-, 5.5.1.19
   neurosporene <-> beta-zeacarotene  (intracellular)
   Genes: crtY [Bd1730]

9. 15-cis-phytoene:acceptor oxidoreductase (MNXR61213_i), EC 1.3.99.-, 1.3.99.28, 1.3.99.29, 1.3.99.30, 1.3.99.31
   15-cis-phytoene + an oxidized electron acceptor <-> all-trans-phytofluene + AH2  (intracellular)
   Genes: BD_RS07860 [Bd1724]

10. 15-cis-phytoene:acceptor oxidoreductase (MNXR59715_i), EC 1.3.5.5, 1.3.99.-, 1.3.99.28, 1.3.99.29, 1.3.99.30, 1.3.99.31
   all-trans-zeta-carotene + AH2 <-> all-trans-phytofluene + an oxidized electron acceptor  (intracellular)
   Genes: BD_RS07860 [Bd1724]

11. Neurosporene, hydrogen-donor:oxygen oxidoreductase (MNXR59719_i), EC 1.3.5.6, 1.3.99.26, 1.3.99.30, 1.3.99.31
   2 H2O + lycopene + an oxidized electron acceptor <-> AH2 + dioxygen + neurosporene  (intracellular)
   Genes: BD_RS07860 [Bd1724]

12. zeta-Carotene, hydrogen-donor:oxygen oxidoreductase (MNXR59717_i), EC 1.3.5.6, 1.3.99.26, 1.3.99.28, 1.3.99.30, 1.3.99.31
   2 H2O + an oxidized electron acceptor + neurosporene <-> all-trans-zeta-carotene + AH2 + dioxygen  (intracellular)
   Genes: BD_RS07860 [Bd1724]

Genes: crtY, BD_RS07865, BD_RS07860